SRR9206076.asm1 (Gibbons-Lab/2021_microbiome_course_data): Alternate Carbon Metabolism
Organism: an organism or community that the file does not name
138 reactions and 116 genes.
The model file names no subsystems; reactions are grouped by the subsystem or pathway that their identifiers have in BiGG, VMH, KEGG or MetaCyc, so a group may be only a fragment of its pathway.

1. S-Propane-1,2-diol facilitated transport
   (S)-Propane-1,2-diol [extracellular space] <=> (S)-Propane-1,2-diol [cytosol]
   Genes: k141_350_166

2. Lacaldehyde reductase (S-propane-1,2-diol forming), EC 1.1.1.77
   H+ + L-Lactaldehyde + NADH <=> (S)-Propane-1,2-diol + NAD+  (cytosol)
   Genes: k141_14_22 or k141_85_82

3. 1,3-propanediol dehydrogenase
   3-Hydroxypropanal + H+ + NADPH <=> 1,3-Propanediol + NADP+  (cytosol)
   Genes: k141_65_50

4. 2-dehydro-D-gluconate reductase (NADH)
   2-Dehydro-D-gluconate + H+ + NADH => D-Gluconate + NAD+  (cytosol)
   Genes: k141_134_116 or k141_374_64

5. 5-keto-D-gluconate 5-reductase
   D-Gluconate + NAD+ <=> 5-Dehydro-D-gluconate + H+ + NADH  (cytosol)
   Genes: k141_127_36

6. 5-dehydro-D-gluconate reductase, EC 1.1.1.69
   5-Dehydro-D-gluconate + H+ + NADPH => D-Gluconate + NADP+  (cytosol)
   Genes: k141_127_36

7. Gluconokinase, EC 2.7.1.12
   ATP + D-Gluconate => 6-Phospho-D-gluconate + ADP + H+  (cytosol)
   Genes: k141_443_36

8. L-idonate 5-dehydrogenase, EC 1.1.1.264, 1.1.1.366
   5-Dehydro-D-gluconate + H+ + NADH <=> L-Idonate + NAD+  (cytosol)

9. 2-dehydro-D-gluconate reductase (NADPH), EC 1.1.1.215
   2-Dehydro-D-gluconate + H+ + NADPH => D-Gluconate + NADP+  (cytosol)
   Genes: k141_134_116 or k141_374_64

10. Alpha-amylase
   1,4-alpha-D-glucan => Maltohexaose  (cytosol)
   Genes: k141_415_10

11. Amylomaltase (maltohexaose), EC 2.4.1.25
   Maltose + Maltohexaose => D-Glucose + Maltoheptaose  (cytosol)
   Genes: k141_281_9

12. Xylose isomerase, EC 5.3.1.5
   D-Glucose <=> D-Fructose  (cytosol)
   Genes: k141_355_91

13. Hexokinase (D-fructose:ATP), EC 2.7.1.1, 2.7.1.4
   ATP + D-Fructose => ADP + D-Fructose 6-phosphate + H+  (cytosol)
   Genes: k141_293_1 or k141_370_3 or k141_385_9 or k141_439_74 or k141_85_100

14. Allulose 6-phosphate epimerase, EC 5.1.3.-
   Allulose 6-phosphate <=> D-Fructose 6-phosphate  (cytosol)

15. D-fructose 6-phosphate phosphatase
   D-Fructose 6-phosphate + H2O => D-Fructose + Phosphate  (cytosol)
   Genes: k141_415_19 or k141_418_63

16. Mannose-6-phosphate isomerase, EC 5.3.1.8
   D-Mannose 6-phosphate <=> D-Fructose 6-phosphate  (cytosol)
   Genes: k141_221_15 or k141_303_23 or k141_439_96 or k141_70_23

17. Maltodextrin glucosidase (maltoheptaose), EC 3.2.1.20
   H2O + Maltoheptaose => D-Glucose + Maltohexaose  (cytosol)
   Genes: k141_322_1 or k141_85_5

18. Maltodextrin glucosidase (maltohexaose), EC 3.2.1.20
   H2O + Maltohexaose => D-Glucose + Maltopentaose  (cytosol)
   Genes: k141_322_1 or k141_85_5

19. Amylomaltase (maltopentaose), EC 2.4.1.25
   Maltose + Maltopentaose => D-Glucose + Maltohexaose  (cytosol)
   Genes: k141_281_9

20. Maltodextrin phosphorylase (maltohexaose), EC 2.4.1.1
   Maltohexaose + Phosphate <=> D-Glucose 1-phosphate + Maltopentaose  (cytosol)
   Genes: k141_369_8

21. Maltodextrin phosphorylase (maltopentaose), EC 2.4.1.1
   Maltopentaose + Phosphate <=> D-Glucose 1-phosphate + Maltotetraose  (cytosol)
   Genes: k141_369_8

22. Maltodextrin phosphorylase (maltoheptaose), EC 2.4.1.1
   Maltoheptaose + Phosphate <=> D-Glucose 1-phosphate + Maltohexaose  (cytosol)
   Genes: k141_369_8

23. Phosphoglucomutase, EC 5.4.2.2, 5.4.2.5, 5.4.2.8
   D-Glucose 1-phosphate <=> D-Glucose 6-phosphate  (cytosol)
   Genes: k141_166_115 or k141_283_292 or k141_374_37 or k141_405_23

24. Maltooligosyltrehalose synthase (maltohexaose)
   Maltohexaose => Maltotetraosyltrehalose  (cytosol)

25. Maltooligosyltrehalose trehalohydrolase (maltotetraosyltrehalose)
   H2O + Maltotetraosyltrehalose => Maltotetraose + Trehalose  (cytosol)
   Genes: k141_399_3

26. Amylomaltase (maltotetraose), EC 2.4.1.25
   Maltose + Maltotetraose => D-Glucose + Maltopentaose  (cytosol)
   Genes: k141_281_9

27. Maltodextrin glucosidase (maltopentaose), EC 3.2.1.20, 3.2.1.74
   H2O + Maltopentaose => D-Glucose + Maltotetraose  (cytosol)
   Genes: k141_322_1 or k141_85_5

28. Maltodextrin glucosidase (maltotetraose)
   H2O + Maltotetraose => D-Glucose + Maltotriose  (cytosol)
   Genes: k141_123_2 or k141_322_1 or k141_85_5

29. Amylomaltase (maltotriose), EC 2.4.1.25
   Maltose + Maltotriose => D-Glucose + Maltotetraose  (cytosol)
   Genes: k141_281_9

30. Maltodextrin glucosidase (maltotriose), EC 3.2.1.20
   H2O + Maltotriose => D-Glucose + Maltose  (cytosol)
   Genes: k141_123_2 or k141_322_1 or k141_418_127 or k141_85_5

31. Maltose trehalose isomerase, EC 5.4.99.16
   Trehalose <=> Maltose  (cytosol)
   Genes: k141_123_2 or k141_85_5

32. Maltooligosyltrehalose synthase (maltopentaose)
   Maltopentaose => Maltotriosyltrehalose  (cytosol)

33. Maltooligosyltrehalose trehalohydrolase (maltotriosyltrehalose)
   H2O + Maltotriosyltrehalose => Maltotriose + Trehalose  (cytosol)
   Genes: k141_399_3

34. Alpha-amylase (periplasm)
   1,4-alpha-D-glucan => Maltohexaose  (periplasm)
   Genes: k141_85_5

35. N-acetylmuramate 6-phosphate hydrolase, EC 4.2.1.126
   N-acetylmuramate 6-phosphate + H2O => N-Acetyl-D-glucosamine 6-phosphate + D-Lactate  (cytosol)
   Genes: k141_350_133

36. N-acetylglucosamine-6-phosphate deacetylase, EC 3.5.1.25
   N-Acetyl-D-glucosamine 6-phosphate + H2O => Acetate + D-Glucosamine 6-phosphate  (cytosol)
   Genes: k141_251_132 or k141_85_111

37. Glucosamine-6-phosphate deaminase, EC 3.5.99.6
   D-Glucosamine 6-phosphate + H2O => D-Fructose 6-phosphate + Ammonium  (cytosol)
   Genes: k141_412_11

38. N-acetylmannosamine 6-phosphate epimerase, EC 5.1.3.9
   N-Acetyl-D-mannosamine 6-phosphate <=> N-Acetyl-D-glucosamine 6-phosphate  (cytosol)

39. Alcohol dehydrogenase (methanol), EC 1.1.1.244
   Methanol + NAD+ <=> Formaldehyde + H+ + NADH  (cytosol)
   Genes: k141_14_22 or k141_283_11 or k141_85_82

40. Alcohol dehydrogenase (glycerol), EC 1.1.1.21, 1.1.1.72
   D-Glyceraldehyde + H+ + NADH <=> Glycerol + NAD+  (cytosol)
   Genes: k141_14_22

41. Glycerol kinase, EC 2.7.1.30
   ATP + Glycerol => ADP + Glycerol 3-phosphate + H+  (cytosol)
   Genes: k141_217_12 or k141_443_36

42. Glycerol-3-phosphate dehydrogenase (NADP), EC 1.1.1.94
   Glycerol 3-phosphate + NADP+ <=> Dihydroxyacetone phosphate + H+ + NADPH  (cytosol)
   Genes: k141_283_288

43. Alkaline phosphatase, EC 3.1.3.1, 3.1.3.2
   Dihydroxyacetone phosphate + H2O => Dihydroxyacetone + Phosphate  (cytosol)
   Genes: k141_119_44 or k141_249_21

44. Dihydroxyacetone phosphotransferase, EC 2.7.1.121
   Dihydroxyacetone + Phosphoenolpyruvate => Dihydroxyacetone phosphate + Pyruvate  (cytosol)
   Genes: k141_352_42

45. L-fuculose 1-phosphate aldolase, EC 4.1.2.17
   L-Fuculose 1-phosphate <=> Dihydroxyacetone phosphate + L-Lactaldehyde  (cytosol)
   Genes: k141_407_4

46. Rhamnulose-1-phosphate aldolase, EC 4.1.2.19
   L-Rhamnulose 1-phosphate <=> Dihydroxyacetone phosphate + L-Lactaldehyde  (cytosol)
   Genes: k141_14_18 or k141_14_21

47. Tagatose-bisphosphate aldolase, EC 4.1.2.40
   D-Tagatose 1,6-biphosphate <=> Dihydroxyacetone phosphate + Glyceraldehyde 3-phosphate  (cytosol)
   Genes: k141_399_32

48. 2-dehydro-3-deoxy-6-phosphogalactonate aldolase, EC 4.1.2.21, 4.1.2.55
   2-Dehydro-3-deoxy-D-galactonate 6-phosphate <=> Glyceraldehyde 3-phosphate + Pyruvate  (cytosol)

49. Methylisocitrate lyase, EC 4.1.3.30
   Methylisocitrate <=> Pyruvate + Succinate  (cytosol)
   Genes: k141_76_4

50. 3-oxoacid CoA-transferase (Succinyl-CoA: 3-methylbutanoate)
   3-Methylbutanoic acid + Succinyl-CoA <=> Isovaleryl-CoA + Succinate  (cytosol)
   Genes: k141_322_79

51. 3-Methylbutanoyl-CoA:(acceptor) 2,3-oxidoreductase, EC 1.3.8.4, 1.3.8.7, 1.3.99.10
   FAD + Isovaleryl-CoA <=> 3-Methylbut-2-enoyl-CoA + FADH2  (cytosol)

52. Propanoyl-CoA: succinate CoA-transferase, EC 2.8.3.1
   Propanoyl-CoA + Succinate => Propionate (n-C3:0) + Succinyl-CoA  (cytosol)
   Genes: k141_322_79

53. Acetate-CoA ligase (ADP-forming), EC 6.2.1.13
   ATP + CoA + Propionate (n-C3:0) => ADP + Phosphate + Propanoyl-CoA  (cytosol)
   Genes: k141_14_9

54. 2-methylcitrate synthase, EC 2.3.3.5
   H2O + Oxaloacetate + Propanoyl-CoA => 2-Methylcitrate + CoA + H+  (cytosol)
   Genes: k141_283_236

55. 2-methylcitrate dehydratase, EC 4.2.1.79
   2-Methylcitrate => Cis-2-Methylaconitate + H2O  (cytosol)

56. 2-methylisocitrate dehydratase, EC 4.2.1.99
   Cis-2-Methylaconitate + H2O <=> Methylisocitrate  (cytosol)
   Genes: k141_283_238

57. Phosphate acetyltransferase, EC 2.3.1.222, 2.3.1.8
   Phosphate + Propanoyl-CoA => CoA + Propanoyl phosphate  (cytosol)
   Genes: k141_283_8 or k141_85_11

58. Propionate kinase, EC 2.7.2.15
   ADP + Propanoyl phosphate <=> ATP + Propionate (n-C3:0)  (cytosol)
   Genes: k141_85_10

59. Methylmalonyl-CoA mutase
   Succinyl-CoA => (S)-Methylmalonyl-CoA  (cytosol)
   Genes: k141_283_255

60. Methylmalonyl-CoA decarboxylase, EC 4.1.1.41, 4.1.1.9
   H+ + (S)-Methylmalonyl-CoA => CO2 + Propanoyl-CoA  (cytosol)
   Genes: k141_399_27

61. Methylmalonyl-CoA epimerase, EC 5.1.99.1
   (R)-Methylmalonyl-CoA <=> (S)-Methylmalonyl-CoA  (cytosol)
   Genes: k141_399_26

62. Methylmalonyl-CoA mutase, EC 5.4.99.2
   Succinyl-CoA => (R)-Methylmalonyl-CoA  (cytosol)
   Genes: k141_283_255 or (k141_283_255 and k141_283_256)

63. Glycerol-3-phosphatase, EC 3.1.3.2, 3.1.3.21
   Glycerol 3-phosphate + H2O => Glycerol + Phosphate  (cytosol)
   Genes: k141_415_19

64. Alcohol dehydrogenase (butanol), EC 1.1.1.-
   Butanol + NAD+ <=> Butanal + H+ + NADH  (cytosol)
   Genes: k141_14_22

65. Aldehyde dehydrogenase (butanal, NAD)
   Butanal + H2O + NAD+ => Butyrate (n-C4:0) + 2 H+ + NADH  (cytosol)

66. Aldehyde dehydrogenase (propanal, NADP)
   H2O + NADP+ + Propanal => 2 H+ + NADPH + Propionate (n-C3:0)  (cytosol)
   Genes: k141_65_50

67. Allose kinase, EC 2.7.1.55
   D-Allose + ATP => ADP + D-Allose 6-phosphate + H+  (cytosol)
   Genes: k141_85_100

68. Allose 6-phosphate isomerase, EC 5.3.1.6
   D-Allose 6-phosphate <=> Allulose 6-phosphate  (cytosol)
   Genes: k141_188_63

69. Altronate hydrolase, EC 4.2.1.7
   D-Altronate => 2-Dehydro-3-deoxy-D-gluconate + H2O  (cytosol)
   Genes: k141_65_1

70. 2-dehydro-3-deoxygluconokinase, EC 2.7.1.178, 2.7.1.45
   2-Dehydro-3-deoxy-D-gluconate + ATP => 2-Dehydro-3-deoxy-D-gluconate 6-phosphate + ADP + H+  (cytosol)
   Genes: k141_65_3

71. N-acetyl-D-mannosamine kinase, EC 2.7.1.60
   N-Acetyl-D-mannosamine + ATP => N-Acetyl-D-mannosamine 6-phosphate + ADP + H+  (cytosol)
   Genes: k141_317_7 or k141_385_9

72. L-fucose isomerase, EC 5.3.1.3
   D Arabinose <=> D-Ribulose  (cytosol)
   Genes: k141_217_14

73. L-arabinose isomerase, EC 5.3.1.4, 5.3.1.5
   L-Arabinose <=> L-Ribulose  (cytosol)
   Genes: k141_407_3

74. L-ribulokinase (L-ribulose), EC 2.7.1.16
   ATP + L-Ribulose => ADP + H+ + L-Ribulose 5-phosphate  (cytosol)
   Genes: k141_14_18 or k141_355_92 or k141_407_2

75. L-ribulose-phosphate 4-epimerase, EC 5.1.3.4
   L-Ribulose 5-phosphate <=> D-Xylulose 5-phosphate  (cytosol)
   Genes: k141_166_111 or k141_407_4

76. 3,5-cyclic-nucleotide phosphodiesterase
   Cyclic diguanosine monophosphate + H2O => 5-Phosphoguanylyl(3->5)guanosine + H+  (cytosol)
   Genes: k141_125_28 or k141_134_144 or k141_134_8 or k141_260_6 or k141_370_6

77. 2,4-dihydroxyhept-2-ene-1,7-dioic acid aldolase, EC 4.1.2.52
   2,4-Dihydroxyhept-2-enedioate => Pyruvate + Succinic semialdehyde  (cytosol)

78. 2,5-diketo-D-gluconate reductase
   2,5-diketo-D-gluconate + H+ + NADPH => 2-Dehydro-L-gulonate + NADP+  (cytosol)
   Genes: k141_125_129

79. 2-Dehydro-L-gulonate reductase to gluconate (NADH)
   2-Dehydro-L-gulonate + H+ + NADH => D-Gluconate + NAD+  (cytosol)
   Genes: k141_374_64

80. 2-Dehydro-L-gulonate reductase to gluconate (NADPH)
   2-Dehydro-L-gulonate + H+ + NADPH => D-Gluconate + NADP+  (cytosol)
   Genes: k141_374_64

81. 2-dehydro-L-gulonate reductase (NADH)
   2-Dehydro-L-gulonate + H+ + NADH => L-Idonate + NAD+  (cytosol)
   Genes: k141_134_116 or k141_374_64

82. 2-dehydro-L-gulonate reductase (NADPH)
   2-Dehydro-L-gulonate + H+ + NADPH => L-Idonate + NADP+  (cytosol)
   Genes: k141_134_116 or k141_374_64

83. 2,5-diketo-D-gluconate reductase (NADH)
   2,5-diketo-D-gluconate + H+ + NADH => 5-Dehydro-D-gluconate + NAD+  (cytosol)
   Genes: k141_134_116 or k141_374_64

84. 2,5-diketo-D-gluconate reductase (NADPH), EC 1.1.1.215
   2,5-diketo-D-gluconate + H+ + NADPH => 5-Dehydro-D-gluconate + NADP+  (cytosol)
   Genes: k141_134_116 or k141_374_64

85. Deoxyribokinase, EC 2.7.1.15
   ATP + Deoxyribose => 2-Deoxy-D-ribose 5-phosphate + ADP + H+  (cytosol)
   Genes: k141_439_73 or k141_439_74

86. Deoxyribose-phosphate aldolase, EC 4.1.2.4
   2-Deoxy-D-ribose 5-phosphate => Acetaldehyde + Glyceraldehyde 3-phosphate  (cytosol)
   Genes: k141_127_4 or k141_443_34

87. Aldehyde dehydrogenase (acetaldehyde, NADP), EC 1.2.1.-, 1.2.1.4, 1.2.1.5
   Acetaldehyde + H2O + NADP+ => Acetate + 2 H+ + NADPH  (cytosol)
   Genes: k141_125_78 or k141_371_11 or k141_65_50

88. D(-)-tartrate dehydratase, EC 4.2.1.81
   D-tartrate => H2O + Oxaloacetate  (cytosol)
   Genes: k141_392_103

89. D-xylonate dehydratase
   D-Xylonate <=> 2-dehydro-3-deoxy-D-arabinonate + H2O  (cytosol)
   Genes: k141_283_244

90. D-fructose 1-phosphate phosphatase
   D-Fructose 1-phosphate + H2O => D-Fructose + Phosphate  (cytosol)
   Genes: k141_415_19 or k141_418_63

91. L-fucose isomerase, EC 5.3.1.3
   L-Fucose <=> L-fuculose  (cytosol)
   Genes: k141_217_14

92. L-fuculokinase, EC 2.7.1.51
   ATP + L-fuculose => ADP + L-Fuculose 1-phosphate + H+  (cytosol)

93. Beta-fructofuranosidase, EC 3.2.1.26
   H2O + Sucrose 6-phosphate => D-Fructose + D-Glucose 6-phosphate  (cytosol)
   Genes: k141_293_3 or k141_39_5

94. Galactarate dehydratase, EC 4.2.1.42
   D-Galactarate => 5-Dehydro-4-deoxy-D-glucarate + H2O  (cytosol)
   Genes: k141_65_1

95. 5-dehydro-4-deoxyglucarate aldolase, EC 4.1.2.20
   5-Dehydro-4-deoxy-D-glucarate => 2-Hydroxy-3-oxopropanoate + Pyruvate  (cytosol)

96. Hydroxypyruvate isomerase, EC 5.3.1.22
   Hydroxypyruvate <=> 2-Hydroxy-3-oxopropanoate  (cytosol)

97. Galactonate dehydratase, EC 4.2.1.140, 4.2.1.6
   D-Galactonate => 2-Dehydro-3-deoxy-D-galactonate + H2O  (cytosol)

98. 2-dehydro-3-deoxygalactonokinase, EC 2.7.1.178, 2.7.1.58
   2-Dehydro-3-deoxy-D-galactonate + ATP => 2-Dehydro-3-deoxy-D-galactonate 6-phosphate + ADP + H+  (cytosol)

99. Aldose-1-epimerase, EC 5.1.3.3
   Beta D-Galactose => D-Galactose  (periplasm)
   Genes: k141_85_171

100. A-galactosidase (melibiose), EC 3.2.1.22
   H2O + Melibiose => D-Galactose + D-Glucose  (cytosol)
   Genes: k141_322_1 or k141_322_43 or k141_85_5

101. Galactokinase, EC 2.7.1.6
   ATP + D-Galactose <=> ADP + Alpha-D-Galactose 1-phosphate + H+  (cytosol)
   Genes: k141_221_12

102. Galactitol-1-phosphate dehydrogenase, EC 1.1.1.251
   Galactitol 1-phosphate + NAD+ <=> H+ + NADH + D-Tagatose 6-phosphate  (cytosol)
   Genes: k141_85_82

103. Phosphofructokinase, EC 2.7.1.11, 2.7.1.144, 2.7.1.56
   ATP + D-Tagatose 6-phosphate => ADP + H+ + D-Tagatose 1,6-biphosphate  (cytosol)
   Genes: k141_283_229 or k141_418_59

104. Glucuronate isomerase (D-glucuronate), EC 5.3.1.12
   D-Glucuronate <=> D-Fructuronate  (cytosol)
   Genes: k141_162_92

105. Mannonate oxidoreductase, EC 1.1.1.57
   D-Mannonate + NAD+ <=> D-Fructuronate + H+ + NADH  (cytosol)

106. Glucuronate isomerase (D-galacturonate), EC 5.3.1.12
   D-Galacturonate <=> D-Tagaturonate  (cytosol)
   Genes: k141_162_92

107. Tagaturonate reductase, EC 1.1.1.58
   D-Altronate + NAD+ <=> H+ + NADH + D-Tagaturonate  (cytosol)
   Genes: k141_162_94

108. Hydroxypyruvate reductase (NADH), EC 1.1.1.26, 1.1.1.29, 1.1.1.81
   H+ + Hydroxypyruvate + NADH => (R)-Glycerate + NAD+  (cytosol)
   Genes: k141_134_116 or k141_166_79 or k141_374_64 or k141_418_54

109. Hydroxypyruvate reductase (NADPH), EC 1.1.1.79, 1.1.1.81
   H+ + Hydroxypyruvate + NADPH => (R)-Glycerate + NADP+  (cytosol)
   Genes: k141_134_116 or k141_374_64 or k141_418_54

110. Ketoinositol reductase
   2-Inosose + H+ + NADPH => Myo-Inositol + NADP+  (cytosol)
   Genes: k141_335_6

111. B-galactosidase, EC 3.2.1.108, 3.2.1.23
   H2O + Lactose => D-Galactose + D-Glucose  (cytosol)
   Genes: k141_114_46 or k141_321_19 or k141_336_9 or k141_392_166

112. B-galactosidase, EC 3.2.1.108, 3.2.1.23
   H2O + Lactose => D-Galactose + D-Glucose  (periplasm)
   Genes: k141_85_131

113. Lyxose isomerase, EC 5.3.1.-
   L-Lyxose => L-Xylulose  (cytosol)
   Genes: k141_14_19

114. L-xylulokinase, EC 2.7.1.53
   ATP + L-Xylulose => ADP + H+ + L-Xylulose 5-phosphate  (cytosol)

115. L-xylulose 5-phosphate 3-epimerase, EC 5.-.-.-, 5.1.3.22
   L-Xylulose 5-phosphate => L-Ribulose 5-phosphate  (cytosol)

116. Malate decarboxylating oxidoreductase (decarboxylating), EC 1.1.1.83
   D-Malate + NAD+ => CO2 + NADH + Pyruvate  (cytosol)
   Genes: k141_318_54

117. D-mannonate hydrolyase, EC 4.2.1.8
   D-Mannonate => 2-Dehydro-3-deoxy-D-gluconate + H2O  (cytosol)
   Genes: k141_125_79 or k141_350_136

118. 2-Oxobutanoate formate lyase, EC 2.3.1.54
   2-Oxobutanoate + CoA => Formate + Propanoyl-CoA  (cytosol)
   Genes: k141_103_17 or k141_350_144 or (k141_103_17 and k141_103_18) or (k141_350_144 and k141_350_145)

119. Phosphoglycolate phosphatase, EC 3.1.3.18
   2-Phosphoglycolate + H2O => Glycolate + Phosphate  (cytosol)
   Genes: k141_251_110 or k141_336_45 or k141_443_145

120. Phosphomannomutase, EC 5.4.2.8
   D-Mannose 1-phosphate <=> D-Mannose 6-phosphate  (cytosol)
   Genes: k141_166_115 or k141_374_37

121. Mannose 6-phosphate phosphatase
   H2O + D-Mannose 6-phosphate => D-Mannose + Phosphate  (cytosol)
   Genes: k141_415_19 or k141_418_63

122. Hexokinase (D-mannose:ATP), EC 2.7.1.1, 2.7.1.7
   ATP + D-Mannose => ADP + H+ + D-Mannose 6-phosphate  (cytosol)
   Genes: k141_370_3 or k141_385_9

123. Propane-1,2-diol:NADP+ 1-oxidoreductase, EC 1.1.1
   H+ + D-Lactaldehyde + NADPH => (R)-Propane-1,2-diol + NADP+  (cytosol)
   Genes: k141_125_129

124. Phosphopentomutase, EC 5.4.2.2, 5.4.2.7
   Alpha-D-Ribose 1-phosphate <=> Alpha-D-Ribose 5-phosphate  (cytosol)
   Genes: k141_166_115 or k141_374_37

125. Ribose 5-phosphate phosphatase
   H2O + Alpha-D-Ribose 5-phosphate => Phosphate + D-Ribose  (cytosol)
   Genes: k141_415_19 or k141_418_63

126. Ribokinase, EC 2.7.1.15
   ATP + D-Ribose => ADP + H+ + Alpha-D-Ribose 5-phosphate  (cytosol)
   Genes: k141_439_73 or k141_439_74

127. L-rhamnose isomerase, EC 5.3.1.14
   L-Rhamnose <=> L-Rhamnulose  (cytosol)
   Genes: k141_14_19

128. Rhamnulokinase, EC 2.7.1.5
   ATP + L-Rhamnulose => ADP + H+ + L-Rhamnulose 1-phosphate  (cytosol)
   Genes: k141_14_18

129. Sucrose hydrolyzing enzyme, EC 2.4.1.10, 2.4.1.4, 2.4.1.9, 3.2.1.10, 3.2.1.20, 3.2.1.26, 3.2.1.48
   H2O + Sucrose => D-Fructose + D-Glucose  (cytosol)
   Genes: k141_293_3 or k141_39_5 or k141_85_5

130. Trehalose-6-phosphate hydrolase, EC 3.2.1.122, 3.2.1.93
   H2O + Alpha,alpha'-Trehalose 6-phosphate => D-Glucose 6-phosphate + D-Glucose  (cytosol)
   Genes: k141_399_3 or k141_85_5

131. UDP-N-acetyl-D-glucosamine pyrophosphohydrolase (periplasm), EC 3.6.1.45
   H2O + UDP-N-acetyl-D-glucosamine => N-Acetyl-D-glucosamine 1-phosphate + 2 H+ + UMP  (periplasm)
   Genes: k141_370_13

132. N-acetyl-D-glucosamine 1-phosphatase (periplasm), EC 3.1.3.10
   N-Acetyl-D-glucosamine 1-phosphate + H2O => N-Acetyl-D-glucosamine + Phosphate  (periplasm)

133. UDPglucose 4-epimerase, EC 5.1.3.2
   UDPglucose <=> UDPgalactose  (cytosol)
   Genes: k141_134_169 or k141_134_9 or k141_283_109 or k141_283_180 or k141_352_66

134. Acyl-CoA dehydrogenase (pentanoyl-CoA)
   FAD + Pentanoyl-CoA <=> FADH2 + Pent-2-enoyl-CoA  (cytosol)
   Genes: k141_318_3

135. Xylose isomerase, EC 5.3.1.5
   D-Xylose <=> D-Xylulose  (cytosol)
   Genes: k141_355_91

136. Xylulokinase, EC 2.7.1.17
   ATP + D-Xylulose => ADP + H+ + D-Xylulose 5-phosphate  (cytosol)
   Genes: k141_355_92 or k141_407_2 or k141_443_36

137. Phenylacetate-CoA ligase, EC 6.2.1.30
   ATP + CoA + Phenylacetic acid => AMP + Phenylacetyl-CoA + Diphosphate  (cytosol)
   Genes: k141_303_47

138. Phenylacetyl-CoA thioesterase
   H2O + Phenylacetyl-CoA => CoA + H+ + Phenylacetic acid  (cytosol)

Genes: k141_350_166, k141_65_50, k141_134_116, k141_374_64, k141_127_36, k141_415_10, k141_85_5, k141_14_9, k141_350_133, k141_251_132, k141_85_111, k141_14_22, k141_283_11, k141_85_82, k141_125_78, k141_371_11, k141_119_44, k141_249_21, k141_85_100, k141_188_63, k141_65_1, k141_281_9, k141_317_7, k141_385_9, k141_217_14, k141_407_3, k141_125_28, k141_134_144, k141_134_8, k141_260_6, k141_370_6, k141_65_3, k141_352_42, k141_125_129, k141_439_73, k141_439_74, k141_127_4, k141_443_34, k141_392_103, k141_283_244, k141_415_19, k141_418_63, k141_407_4, k141_293_3, k141_39_5, k141_283_288, k141_412_11, k141_221_12, k141_85_171, k141_322_1, k141_322_43, k141_217_12, k141_443_36, k141_162_92, k141_370_3, k141_293_1, k141_166_79, k141_418_54, k141_335_6, k141_114_46, k141_321_19, k141_336_9, k141_392_166, k141_85_131, k141_14_19, k141_318_54, k141_221_15, k141_303_23, k141_439_96, k141_70_23, k141_76_4, k141_283_236, k141_283_238, k141_123_2, k141_418_127, k141_369_8, k141_399_27, k141_399_26, k141_283_255, k141_283_256, k141_125_79, k141_350_136, k141_399_3, k141_103_17, k141_350_144, k141_103_18, k141_350_145, k141_322_79, k141_303_47, k141_283_229, k141_418_59, k141_251_110, k141_336_45, k141_443_145, k141_166_115, k141_283_292, k141_374_37, k141_405_23, k141_85_10, k141_283_8, k141_85_11, k141_14_18, k141_355_92, k141_407_2, k141_166_111, k141_14_21, k141_162_94, k141_399_32, k141_370_13, k141_134_169, k141_134_9, k141_283_109, k141_283_180, k141_352_66, k141_318_3, k141_355_91